Cardiolipin Biosynthesis CL(15:1(11Z)/16:1(9Z)/15:1(9Z)/16:1(9Z)) (PW012065)

Organism: Saccharomyces cerevisiae S288C
Source: YMDB

Reactions of these enzymes among the pathway's metabolites:
1. PA(15:1(11Z)/16:1(9Z)) + Hydrogen Ion + Cytidine triphosphate => Pyrophosphate + CDP-DG(15:1(11Z)/16:1(9Z)); enzyme: Phosphatidate cytidylyltransferase (CDS1), Phosphatidate cytidylyltransferase, mitochondrial (TAM41)
2. CDP-DG(15:1(11Z)/16:1(9Z)) + Glycerol 3-phosphate => PGP(15:1(11Z)/16:1(9Z)) + Hydrogen Ion + Cytidine monophosphate; enzyme: CDP-diacylglycerol--glycerol-3-phosphate 3-phosphatidyltransferase (PGS1)
3. PGP(15:1(11Z)/16:1(9Z)) + Water => Phosphate + PG(15:1(11Z)/16:1(9Z)); enzyme: Phosphatidylglycerophosphatase GEP4, mitochondrial (GEP4)
4. PG(15:1(11Z)/16:1(9Z)) + CDP-DG(15:1(9Z)/16:1(9Z)) => Cytidine monophosphate + Hydrogen Ion + CL(15:1(11Z)/16:1(9Z)/15:1(9Z)/16:1(9Z)); enzyme: Cardiolipin synthase (CRD1)
5. CL(15:1(11Z)/16:1(9Z)/15:1(9Z)/16:1(9Z)) => 1-MLCL(0:0/16:0/16:0/16:0); enzyme: Cld1p (N1P9W4)
6. 2-MLCL(16:0/16:0/16:0/0:0) => CL(15:1(11Z)/16:1(9Z)/15:1(9Z)/16:1(9Z)); enzyme: Taz1p (N1NWI7)

Proteins:
Probable 1-acyl-sn-glycerol-3-phosphate acyltransferase (SLC1, YDL052C, P33333); Glycerol-3-phosphate O-acyltransferase 1 (GPT1, YBL011W, P32784); Glycerol-3-phosphate O-acyltransferase 2 (GPT2, YKR067W, P36148); Lysophospholipid acyltransferase (ALE1, YOR175C, Q08548); CDP-diacylglycerol--glycerol-3-phosphate 3-phosphatidyltransferase (PGS1, YCL004W, P25578); Phosphatidate cytidylyltransferase (CDS1, YBR029C, P38221); Cardiolipin synthase (CRD1, YDL142C, Q07560); Lipase 5 (TGL5, YOR081C, Q12043); Lipase 4 (TGL4, YKR089C, P36165); Phosphatidylglycerophosphatase GEP4, mitochondrial (GEP4, YHR100C, P38812); Taz1p (N1NWI7); Cld1p (N1P9W4); Mitochondrial distribution and morphology protein 35 (MDM35, YKL053C-A, O60200); Mitochondrial distribution and morphology protein 10 (MDM10, YAL010C, P18409); Maintenance of mitochondrial morphology protein 1 (MMM1, YLL006W, P41800); Mitochondrial distribution and morphology protein 34 (MDM34, YGL219C, P53083); Phosphatidate cytidylyltransferase, mitochondrial (TAM41, YGR046W, P53230); Protein UPS1, mitochondrial (UPS1, YLR193C, Q05776); Lysophosphatidic acid:oleoyl-CoA acyltransferase 1 (LOA1, YPR139C, Q06508); Mitochondrial distribution and morphology protein 12 (MDM12, YOL009C, Q92328)

Metabolites:
Coenzyme A; Glycerol 3-phosphate; Pyrophosphate; LPA(16:0/0:0); Cytidine triphosphate; Palmityl-CoA; Dihydroxyacetone phosphate; Cytidine monophosphate; NADPH; NADP; hexadec-2-enoyl-CoA; palmitoyl-CoA; hydron; water; phosphate; PA(16:0/16:1(9Z)); CL(15:1(11Z)/16:1(9Z)/15:1(9Z)/16:1(9Z)); 1-MLCL(0:0/16:0/16:0/16:0); 2-MLCL(16:0/16:0/16:0/0:0); CDP-DG(15:1(11Z)/16:1(9Z)); CDP-DG(15:1(9Z)/16:1(9Z)); PA(15:1(11Z)/16:1(9Z)); PGP(15:1(11Z)/16:1(9Z)); PG(15:1(11Z)/16:1(9Z)); Glycerone phosphate